Path2Models BMID000000140239: Fatty acid elongation
Organism: Pseudomonas fluorescens (strain Pf-5 / ATCC BAA-477)
25 reactions and 30 genes.
The model assigns no subsystems; reactions are grouped by the KEGG pathway of their KEGG reaction, so a group may be only a fragment of its pathway. Arrows are two-way because the pipeline did not curate directions.

- CoA + 3-oxohexanoyl-CoA ⇌ acetyl-CoA(4-) + butanoyl-CoA in the intracellular. butanoyl-CoA:acetyl-CoA C-butanoyltransferase (EC 2.3.1.155, 2.3.1.16, 2.3.1.9), encoded by PFL_0706 or PFL_1478 or PFL_1835 or PFL_2321 or PFL_2942 or PFL_3066 or PFL_3644 or PFL_4330 or PFL_5283 or PFL_1941.
- CoA + 3-oxooctanoyl-CoA ⇌ acetyl-CoA(4-) + hexanoyl-CoA in the intracellular. Hexanoyl-CoA:acetyl-CoA C-acyltransferase (EC 2.3.1.155, 2.3.1.16, 2.3.1.9), encoded by PFL_1941.
- CoA + 3-oxodecanoyl-CoA ⇌ acetyl-CoA(4-) + octanoyl-CoA(4-) in the intracellular. Octanoyl-CoA:acetyl-CoA C-acyltransferase (EC 2.3.1.155, 2.3.1.16, 2.3.1.9), encoded by PFL_1941.
- CoA + 3-oxolauroyl-CoA ⇌ acetyl-CoA(4-) + decanoyl-CoA in the intracellular. Decanoyl-CoA:acetyl-CoA C-acyltransferase (EC 2.3.1.155, 2.3.1.16, 2.3.1.9), encoded by PFL_1941.
- CoA + 3-oxotetradecanoyl-CoA ⇌ acetyl-CoA(4-) + lauroyl-CoA(4-) in the intracellular. Lauroyl-CoA:acetyl-CoA C-acyltransferase (EC 2.3.1.155, 2.3.1.16, 2.3.1.9), encoded by PFL_1941.
- CoA + 3-oxopalmitoyl-CoA(4-) ⇌ acetyl-CoA(4-) + myristoyl-CoA(4-) in the intracellular. myristoyl-CoA:acetylCoA C-myristoyltransferase (EC 2.3.1.155, 2.3.1.16, 2.3.1.9), encoded by PFL_1941.
- H(+) + NADPH + trans-tetradec-2-enoyl-CoA ⇌ myristoyl-CoA(4-) + NADP(+) in the intracellular. trans-Tetradec-2-enoyl-CoA reductase (EC 1.3.1.38, 1.3.1.8), encoded by PFL_1769 or PFL_1908 or PFL_2648 or PFL_2939 or PFL_3931 or PFL_5084.
- H(+) + (E)-hexadec-2-enoyl-CoA + NADPH ⇌ NADP(+) + palmitoyl-CoA in the intracellular. hexadecanoyl-CoA:NADP+ trans-2-oxidoreductase (EC 1.3.1.38, 1.3.1.8), encoded by PFL_1769 or PFL_1908 or PFL_2648 or PFL_2939 or PFL_3931 or PFL_5084.
- H(+) + NADPH + trans-dodec-2-enoyl-CoA(4-) ⇌ lauroyl-CoA(4-) + NADP(+) in the intracellular. trans-Dodec-2-enoyl-CoA reductase (EC 1.3.1.38, 1.3.1.8), encoded by PFL_1769 or PFL_1908 or PFL_2648 or PFL_2939 or PFL_3931 or PFL_5084.
- H(+) + trans-dec-2-enoyl-CoA + NADPH ⇌ decanoyl-CoA + NADP(+) in the intracellular. trans-Dec-2-enoyl-CoA reductase (EC 1.3.1.38, 1.3.1.8), encoded by PFL_1769 or PFL_1908 or PFL_2648 or PFL_2939 or PFL_3931 or PFL_5084.
- H(+) + NADPH + trans-oct-2-enoyl-CoA ⇌ octanoyl-CoA(4-) + NADP(+) in the intracellular. trans-Oct-2-enoyl-CoA reductase (EC 1.3.1.38, 1.3.1.8), encoded by PFL_1769 or PFL_1908 or PFL_2648 or PFL_2939 or PFL_3931 or PFL_5084.
- H(+) + NADPH + trans-hex-2-enoyl-CoA ⇌ NADP(+) + hexanoyl-CoA in the intracellular. trans-Hex-2-enoyl-CoA reductase (EC 1.3.1.38, 1.3.1.8), encoded by PFL_0494 or PFL_1769 or PFL_1908 or PFL_2648 or PFL_2939 or PFL_3931 or PFL_5084.
- H2O + palmitoyl-CoA ⇌ H(+) + palmitate + CoA in the intracellular. Palmitoyl-CoA hydrolase (EC 3.1.2.2, 3.1.2.22), encoded by PFL_6121 or PFL_5401 or PFL_4278 or PFL_2943 or PFL_3528 or PFL_4598 or PFL_4599.
- H(+) + NADH(2-) + 3-oxohexanoyl-CoA ⇌ (S)-3-hydroxyhexanoyl-CoA + NAD(+) in the intracellular. (S)-hydroxyhexanoyl-CoA:NAD+ oxidoreductase (EC 1.1.1.211, 1.1.1.35), encoded by PFL_1479 or PFL_1836 or PFL_1940.
- H2O + trans-hex-2-enoyl-CoA ⇌ (S)-3-hydroxyhexanoyl-CoA in the intracellular. (S)-Hydroxyhexanoyl-CoA hydro-lyase (EC 4.2.1.-, 4.2.1.17, 4.2.1.74), encoded by PFL_1836 or PFL_1840 or PFL_1940 or PFL_3064 or PFL_3267.
- H(+) + NADH(2-) + 3-oxooctanoyl-CoA ⇌ (S)-3-hydroxyoctanoyl-CoA + NAD(+) in the intracellular. (S)-hydroxyoctanoyl-CoA:NAD+ oxidoreductase (EC 1.1.1.211, 1.1.1.35), encoded by PFL_1479 or PFL_1836 or PFL_1940.
- H2O + trans-oct-2-enoyl-CoA ⇌ (S)-3-hydroxyoctanoyl-CoA in the intracellular. (S)-Hydroxyoctanoyl-CoA hydro-lyase (EC 4.2.1.17, 4.2.1.74), encoded by PFL_1836 or PFL_1840 or PFL_1940 or PFL_3064 or PFL_3267.
- H(+) + NADH(2-) + 3-oxodecanoyl-CoA ⇌ (S)-3-hydroxydecanoyl-CoA + NAD(+) in the intracellular. (S)-hydroxydecanoyl-CoA:NAD+ oxidoreductase (EC 1.1.1.211, 1.1.1.35), encoded by PFL_1479 or PFL_1836 or PFL_1940.
- H2O + trans-dec-2-enoyl-CoA ⇌ (S)-3-hydroxydecanoyl-CoA in the intracellular. (S)-Hydroxydecanoyl-CoA hydro-lyase (EC 4.2.1.17, 4.2.1.74), encoded by PFL_1836 or PFL_1840 or PFL_1940 or PFL_3064 or PFL_3267.
- H(+) + NADH(2-) + 3-oxolauroyl-CoA ⇌ (S)-3-hydroxylauroyl-CoA + NAD(+) in the intracellular. (S)-3-hydroxydodecanoyl-CoA:NAD+ oxidoreductase (EC 1.1.1.211, 1.1.1.35), encoded by PFL_1479 or PFL_1836 or PFL_1940.
- H2O + trans-dodec-2-enoyl-CoA(4-) ⇌ (S)-3-hydroxylauroyl-CoA in the intracellular. (S)-3-Hydroxydodecanoyl-CoA hydro-lyase (EC 4.2.1.17, 4.2.1.74), encoded by PFL_1836 or PFL_1840 or PFL_1940 or PFL_3064 or PFL_3267.
- H(+) + NADH(2-) + 3-oxotetradecanoyl-CoA ⇌ (S)-3-hydroxytetradecanoyl-CoA + NAD(+) in the intracellular. (S)-3-Hydroxytetradecanoyl-CoA:NAD+ oxidoreductase (EC 1.1.1.211, 1.1.1.35), encoded by PFL_1479 or PFL_1836 or PFL_1940.
- H2O + trans-tetradec-2-enoyl-CoA ⇌ (S)-3-hydroxytetradecanoyl-CoA in the intracellular. (S)-3-Hydroxytetradecanoyl-CoA hydro-lyase (EC 4.2.1.17, 4.2.1.74), encoded by PFL_1836 or PFL_1840 or PFL_1940 or PFL_3064 or PFL_3267.
- H(+) + NADH(2-) + 3-oxopalmitoyl-CoA(4-) ⇌ NAD(+) + (S)-3-hydroxypalmitoyl-CoA in the intracellular. (S)-3-Hydroxyhexadecanoyl-CoA:NAD+ oxidoreductase (EC 1.1.1.211, 1.1.1.35), encoded by PFL_1479 or PFL_1836 or PFL_1940.
- H2O + (E)-hexadec-2-enoyl-CoA ⇌ (S)-3-hydroxypalmitoyl-CoA in the intracellular. (S)-3-Hydroxyhexadecanoyl-CoA hydro-lyase (EC 4.2.1.17, 4.2.1.74), encoded by PFL_1836 or PFL_1840 or PFL_1940 or PFL_3064 or PFL_3267.